# Oxidative phosphorylation - Synechococcus sp. PCC 6312
KEGG pathway syne00190
Organism: Synechococcus sp. PCC 6312 (Prokaryotes > Bacteria > Cyanobacteriota > Synechococcus)
Derived from the reference map by orthology, which does not show that the pathway is active here.
Class: Metabolism > Energy metabolism

## Reactions
Succinate + Quinone => Fumarate + Hydroquinone. Quinone + Succinate <=> Hydroquinone + Fumarate (R02164, EC 1.3.5.1). Catalysed by succinate dehydrogenase flavoprotein subunit: Syn6312_0212; succinate dehydrogenase iron-sulfur subunit: Syn6312_2273; succinate dehydrogenase cytochrome b subunit: Syn6312_0950.
Ubiquinone + NADH + H+ => Ubiquinol + NAD+. Ubiquinone + NADH + H+ + 4 H+ <=> Ubiquinol + NAD+ + 4 H+ (R11945, EC 7.1.1.2). Catalysed by NAD(P)H-quinone oxidoreductase subunit 1: Syn6312_2535; NAD(P)H-quinone oxidoreductase subunit 2: Syn6312_1044; NAD(P)H-quinone oxidoreductase subunit 3: Syn6312_0772; NAD(P)H-quinone oxidoreductase subunit 4: Syn6312_0050, Syn6312_1763, Syn6312_1773, Syn6312_3475; NAD(P)H-quinone oxidoreductase subunit 4L: Syn6312_2538; NAD(P)H-quinone oxidoreductase subunit 5: Syn6312_0051, Syn6312_1762, Syn6312_3474; NAD(P)H-quinone oxidoreductase subunit 6: Syn6312_2537; NAD(P)H-quinone oxidoreductase subunit H: Syn6312_1587; NAD(P)H-quinone oxidoreductase subunit I: Syn6312_2536; NAD(P)H-quinone oxidoreductase subunit J: Syn6312_0771; NAD(P)H-quinone oxidoreductase subunit K: Syn6312_1523; NAD(P)H-quinone oxidoreductase subunit L: Syn6312_2497; NAD(P)H-quinone oxidoreductase subunit M: Syn6312_2026; NAD(P)H-quinone oxidoreductase subunit N: Syn6312_1492.

## Other genes on the map
Syn6312_0266: NADH dehydrogenase, FAD-containing subunit [K03885; EC 1.6.5.9]
Syn6312_0538: protoheme IX farnesyltransferase [K02257; EC 2.5.1.141]
Syn6312_1830: heme/copper-type cytochrome/quinol oxidase, subunit 3 [K02276; EC 7.1.1.9]
Syn6312_1831: cytochrome c oxidase, subunit I [K02274; EC 7.1.1.9]
Syn6312_1832: heme/copper-type cytochrome/quinol oxidase, subunit 2 [K02275; EC 7.1.1.9]
Syn6312_0539: uncharacterized protein required for cytochrome oxidase assembly [K02259; EC 1.17.99.9]
Syn6312_1302: cytochrome bd-type quinol oxidase, subunit 1 [K00425; EC 7.1.1.7]
Syn6312_1301: cytochrome d oxidase cyd, subunit II [K00426; EC 7.1.1.7]
Syn6312_2290: ATP synthase F1 subcomplex alpha subunit [K02111; EC 7.1.2.2, 7.2.2.1]
Syn6312_1405: ATP synthase F1 subcomplex beta subunit [K02112; EC 7.1.2.2, 7.2.2.1]
Syn6312_1776: ATP synthase F1 subcomplex gamma subunit [K02115]
Syn6312_2291: ATP synthase F1 subcomplex delta subunit [K02113]
Syn6312_1404: ATP synthase, F1 epsilon subunit [K02114]
Syn6312_2295: F0F1-type ATP synthase, alpha subunit [K02108]
Syn6312_2292: F0F1-type ATP synthase, beta subunit [K02109]
Syn6312_2293: F0F1-type ATP synthase, beta subunit [K02109]
Syn6312_2294: ATP synthase F0 subcomplex C subunit [K02110]
Syn6312_1484: inorganic pyrophosphatase [K01507; EC 3.6.1.1]
Syn6312_3532: polyphosphate kinase 1 [K00937; EC 2.7.4.1]
Syn6312_1900: polyphosphate kinase 2, PA0141 family [K22468; EC 2.7.4.34]

## Modules complete in this genome
NAD(P)H:quinone oxidoreductase, chloroplasts and cyanobacteria (M00145)
Cytochrome c oxidase, prokaryotes (M00155)
F-type ATPase, prokaryotes and chloroplasts (M00157)
